Nitrotoluene degradation in Acetobacter pasteurianus IFO 3283-12
Subsystem of Path2Models BMID000000141264, a genome-scale metabolic model of Acetobacter pasteurianus IFO 3283-12. It holds 3 reactions and 2 genes.
The model assigns no subsystems; reactions are grouped by the KEGG pathway of their KEGG reaction, so a group may be only a fragment of its pathway. Arrows are two-way because the pipeline did not curate directions.

1. R08042 (MNXR17785_i), EC 1.-.-.-
   H2O + 2-hydroxylamino-4,6-dinitrotoluene + 2 NAD(+) <=> 2 H(+) + 2 NADH(2-) + 2,4,6-trinitrotoluene  (intracellular)
   Genes: APA12_08130 or APA12_13160

2. R08017 (MNXR17762_i), EC 1.-.-.-
   2 H(+) + 2 NADH(2-) + 2,4,6-trinitrotoluene <=> 4-hydroxylamino-2,6-dinitrotoluene + H2O + 2 NAD(+)  (intracellular)
   Genes: APA12_08130 or APA12_13160

3. R08014 (MNXR8970_i), EC 1.-.-.-, 1.7.1.-
   2 H(+) + 2,4,6-trinitrotoluene + 2 NADPH <=> 4-hydroxylamino-2,6-dinitrotoluene + H2O + 2 NADP(+)  (intracellular)
   Genes: APA12_08130 or APA12_13160